Cardiolipin Biosynthesis CL(11:0/a-17:0/i-18:0/24:0) (SMP0186539, PW188231)

Organism: Homo sapiens
Category: Metabolite Pathway / Metabolic

Summary
Cardiolipin (CL) is an important component of the inner mitochondrial membrane where it constitutes about 20% of the total lipid composition. It is essential for the optimal function of numerous enzymes that are involved in mitochondrial energy metabolism (Wikipedia). Cardiolipin biosynthesis occurs mainly in the mitochondria, but there also exists an alternative synthesis route for CDP-diacylglycerol that takes place in the endoplasmic reticulum. This second route may supplement this pathway. All membrane-localized enzymes are coloured dark green in the image. First, dihydroxyacetone phosphate (or glycerone phosphate) from glycolysis is used by the cytosolic enzyme glycerol-3-phosphate dehydrogenase [NAD(+)] to synthesize sn-glycerol 3-phosphate. Second, the mitochondrial outer membrane enzyme glycerol-3-phosphate acyltransferase esterifies an acyl-group to the sn-1 position of sn-glycerol 3-phosphate to form 1-acyl-sn-glycerol 3-phosphate (lysophosphatidic acid or LPA). Third, the enzyme 1-acyl-sn-glycerol-3-phosphate acyltransferase converts LPA into phosphatidic acid (PA or 1,2-diacyl-sn-glycerol 3-phosphate) by esterifying an acyl-group to the sn-2 position of the glycerol backbone. PA is then transferred to the inner mitochondrial membrane to continue cardiolipin synthesis. Fourth, magnesium-dependent phosphatidate cytidylyltransferase catalyzes the conversion of PA into CDP-diacylglycerol. Fifth, CDP-diacylglycerol--glycerol-3-phosphate 3-phosphatidyltransferase synthesizes phosphatidylglycerophosphate (PGP). Sixth, phosphatidylglycerophosphatase and protein-tyrosine phosphatase dephosphorylates PGP to form phosphatidylglycerol (PG). Last, cardiolipin synthase catalyzes the synthesis of cardiolipin by transferring a phosphatidyl group from a second CDP-diacylglycerol to PG. It requires a divalent metal cation cofactor.

Reactions among these elements
1. Dihydroxyacetone phosphate + NADH => Glycerol 3-phosphate + NAD; catalysed by Glycerol-3-phosphate dehydrogenase [NAD(+)], cytoplasmic (GPD1)

Proteins
Glycerol-3-phosphate dehydrogenase [NAD(+)], cytoplasmic (GPD1, P21695); 1-Acyl-sn-glycerol-3-phosphate acyltransferase epsilon (AGPAT5, Q9NUQ2); Phosphatidate cytidylyltransferase 2 (CDS2, O95674); CDP-diacylglycerol--glycerol-3-phosphate 3-phosphatidyltransferase, mitochondrial (PGS1, Q32NB8); Phosphatidylglycerophosphatase and protein-tyrosine phosphatase 1 (PTPMT1, Q8WUK0); Glycerol-3-phosphate acyltransferase

Genes in the diagram
GPAM

Metabolites
Anteisoheptadecanoyl-CoA; Coenzyme A; Cytidine monophosphate; Cytidine triphosphate; Dihydroxyacetone phosphate; Glycerol 3-phosphate; Hydrogen Ion; NAD; NADH; PG(16:0/16:0); Phosphate; Pyrophosphate; Undecanoyl-CoA; Water

References
PMID 16678169, PMID 21173190, PMID 22409430, PMID 18238778, PMID 16460752, PMID 24549054, PMID 7772607, PMID 14702039, PMID 17974005